Fructose and mannose metabolism in Listeria monocytogenes
Subsystem of Listeria_monocytogenes_SLCC_7179 (opencobra/cobratoolbox), a genome-scale metabolic model of Listeria monocytogenes. It holds 8 reactions and 10 genes.

reaction | equation | compartment | EC | gene rule | PMID
FBA2: D-Fructose 1-phosphate D-glyceraldehyde-3-phosphate-lyase | D-Fructose 1-phosphate ⇌ D-Glyceraldehyde + Dihydroxyacetone phosphate | cytosol | 4.1.2.13 | 879090.7.peg.2116 or 879090.7.peg.2475 | -
RMPA: Rhamnulose-1-phosphate aldolase | L-Rhamnulose 1-phosphate ⇌ Dihydroxyacetone phosphate + (S)-lactaldehyde | cytosol | 4.1.2.19 | 879090.7.peg.2831 | -
HEX7: hexokinase (D-fructose:ATP) | ATP + D-Fructose → proton + ADP + D-Fructose 6-phosphate | cytosol | 2.7.1.1, 2.7.1.4 | 879090.7.peg.757 or 879090.7.peg.794 | -
MAN6PI: mannose-6-phosphate isomerase | D-Mannose 6-phosphate ⇌ D-Fructose 6-phosphate | cytosol | 5.3.1.8 | 879090.7.peg.2093 | -
SBTPD: sorbitol-6-phosphate dehydrogenase | Nicotinamide adenine dinucleotide + D-Sorbitol 6-phosphate ⇌ proton + Nicotinamide adenine dinucleotide - reduced + D-Fructose 6-phosphate | cytosol | 1.1.1.140 | 879090.7.peg.524 | -
PMANM: phosphomannomutase | D-Mannose 1-phosphate ⇌ D-Mannose 6-phosphate | cytosol | 5.4.2.8 | 879090.7.peg.2391 | -
RMI: L-rhamnose isomerase | L-Rhamnose ⇌ L-Rhamnulose | cytosol | 5.3.1.14 | 879090.7.peg.2832 | -
RMK: rhamnulokinase | ATP + L-Rhamnulose → proton + ADP + L-Rhamnulose 1-phosphate | cytosol | 2.7.1.5 | 879090.7.peg.2833 | -

Genes: 879090.7.peg.2116, 879090.7.peg.2475, 879090.7.peg.757, 879090.7.peg.794, 879090.7.peg.2093, 879090.7.peg.2391, 879090.7.peg.2832, 879090.7.peg.2833, 879090.7.peg.2831, 879090.7.peg.524